One subsystem of B_fragilis_NCTC9343 (cumbof/muODE), a genome-scale metabolic model of an organism or community that the file does not name: 3 reactions and 1 gene.

1. 2-Oxoglutaramate amidohydrolase, EC 3.5.1.3, 3.5.1.111
   H2O + 2-Oxoglutaramate -> NH3 + 2-Oxoglutarate  (cytosol)
   Genes: NC_003228_3_2882

2. 2-Oxosuccinamate amidohydrolase, EC 3.5.1.3, 3.5.1.111
   H2O + 2-Oxosuccinamate -> NH3 + Oxaloacetate  (cytosol)
   Genes: NC_003228_3_2882

3. Monoamide of a dicarboxylic acid amidohydrolase, EC 3.5.1.3, 3.5.1.111
   H2O + Monoamide of a dicarboxylic acid <-> NH3 + Dicarboxylate  (cytosol)
   Genes: NC_003228_3_2882

Subsystem: S-methyl-5-thio-alpha-D-ribose 1-phosphate degradation I